De Novo Triacylglycerol Biosynthesis TG(20:0/16:0/16:0) (SMP0158256)

Organism: Bos taurus
Category: Metabolite Pathway / Metabolic
Propagated by homology from SMP0026203

Description
A triglyceride (TG, triacylglycerol, TAG, or triacylglyceride) is an ester derived from glycerol and three fatty acids. Triglycerides are the main constituents of body fat in humans and other animals, as well as vegetable fat. They are also present in the blood to enable the bidirectional transference of adipose fat and blood glucose from the liver, and are a major component of human skin oils. (Wikipedia) De novo biosynthesis of triglycerides is also known as the phosphatidic acid pathway, and it is mainly associated with the liver and adipose tissue. All membrane-localized enzymes are coloured dark green in the image. First, dihydroxyacetone phosphate (or glycerone phosphate) from glycolysis is used by the cytosolic enzyme glycerol-3-phosphate dehydrogenase [NAD(+)] to synthesize sn-glycerol 3-phosphate. Second, the mitochondrial outer membrane enzyme glycerol-3-phosphate acyltransferase esterifies an acyl-group to the sn-1 position of sn-glycerol 3-phosphate to form 1-acyl-sn-glycerol 3-phosphate (lysophosphatidic acid or LPA). The next three steps are localized to the endoplasmic reticulum membrane. The enzyme 1-acyl-sn-glycerol-3-phosphate acyltransferase converts LPA into phosphatidic acid (1,2-diacyl-sn-glycerol 3-phosphate) by esterifying an acyl-group to the sn-2 position of the glycerol backbone. Next, magnesium-dependent phosphatidate phosphatase catalyzes the conversion of phosphatidic acid into diacylglycerol. Last, the enzyme diacylglycerol O-acyltransferase synthesizes triacylglycerol from diacylglycerol and a fatty acyl-CoA.

Proteins
Glycerol-3-phosphate dehydrogenase [NAD(+)], cytoplasmic (GPD1, Q5EA88)

Metabolites
Coenzyme A; DG(20:0/16:0/0:0); Dihydroxyacetone phosphate; Eicosanoyl-CoA; Glycerol 3-phosphate; Hydrogen Ion; LysoPA(20:0/0:0); NAD; NADH; PA(20:0/16:0); Phosphate; TG(20:0/16:0/16:0); Water

Reactions among these elements
1. PA(20:0/16:0) + Water => DG(20:0/16:0/0:0) + Phosphate; catalyst: Phosphatidate phosphatase
2. Dihydroxyacetone phosphate + NADH => Glycerol 3-phosphate + NAD; catalyst: Glycerol-3-phosphate dehydrogenase [NAD(+)], cytoplasmic (GPD1)
3. Eicosanoyl-CoA + Glycerol 3-phosphate => Coenzyme A + LysoPA(20:0/0:0); catalyst: Glycerol-3-phosphate acyltransferase (GNPAT)

References
PMID 16305752, PMID 16276094, PMID 11860120, PMID 19393038, PMID 11827942, PMID 12077321